Lactobacillus plantarum strain FlyG8.1.1 (Tjmoutinho/Lactobacillus): Pyrimidine metabolism
Organism: Lactiplantibacillus plantarum
42 reactions and 42 genes.
The model file names no subsystems; reactions are grouped by the subsystem or pathway that their identifiers have in BiGG, VMH, KEGG or MetaCyc, so a group may be only a fragment of its pathway.

1. ATP:CMP phosphotransferase, EC 2.7.4.14, 2.7.4.25
   ATP + CMP + H+ ⇌ ADP + CDP  (cytosol)
   Genes: 1590_._604_._peg_._13 or 1590_._604_._peg_._14

2. 2'-Deoxycytidine diphosphate:oxidized-thioredoxin 2'-oxidoreductase, EC 1.17.4.1
   CDP + trdrd → H2O + dCDP + trdox  (cytosol)
   Genes: (1590_._604_._peg_._1077 or 1590_._604_._peg_._1078) and 1590_._604_._peg_._1079 and 1590_._604_._peg_._3180

3. ATP:dCDP phosphotransferase, EC 2.7.4.6
   ATP + dCDP ⇌ ADP + dCTP  (cytosol)
   Genes: 1590_._604_._peg_._1537

4. ATP:dCMP phosphotransferase, EC 2.7.4.14, 2.7.4.25
   ATP + H+ + dCMP ⇌ ADP + dCDP  (cytosol)
   Genes: 1590_._604_._peg_._13 or 1590_._604_._peg_._14

5. NADPH:oxidized-thioredoxin oxidoreductase, EC 1.6.4.5, 1.8.1.9
   NADPH + H+ + trdox ⇌ NADP + trdrd  (cytosol)
   Genes: 1590_._604_._peg_._1992 or 1590_._604_._peg_._644

6. 2'-Deoxyuridine 5'-triphosphate:oxydized-thioredoxin 2'-oxidoreductase, EC 1.17.4.2
   CTP + trdrd → H2O + dCTP + trdox  (cytosol)
   Genes: 1590_._604_._peg_._3274

7. 2'-Deoxyuridine 5'-triphosphate:oxydized-thioredoxin 2'-oxidoreductase, EC 1.17.4.2
   UTP + trdrd → H2O + dUTP + trdox  (cytosol)
   Genes: 1590_._604_._peg_._3274

8. ATP:dUDP phosphotransferase, EC 2.7.4.6
   ATP + dUDP ⇌ ADP + dUTP  (cytosol)
   Genes: 1590_._604_._peg_._1537

9. dUTP nucleotidohydrolase, EC 3.6.1.19, 3.6.1.23
   H2O + dUTP → PPi + 2 H+ + dUMP  (cytosol)
   Genes: 1590_._604_._peg_._1105 or 1590_._604_._peg_._2129

10. ATP:deoxyuridine 5'-phosphotransferase, EC 2.7.1.21
   ATP + Deoxyuridine ⇌ ADP + H+ + dUMP  (cytosol)
   Genes: 1590_._604_._peg_._500

11. ATP:dUMP phosphotransferase, EC 2.7.4.4, 2.7.4.9
   ATP + H+ + dUMP ⇌ ADP + dUDP  (cytosol)
   Genes: 1590_._604_._peg_._267

12. 5,10-Methylenetetrahydrofolate:dUMP C-methyltransferase, EC 2.1.1.45
   5-10-Methylenetetrahydrofolate + dUMP → dTMP + Dihydrofolate  (cytosol)
   Genes: 1590_._604_._peg_._26

13. ATP:thymidine 5'-phosphotransferase, EC 2.7.1.21
   ATP + Thymidine ⇌ ADP + H+ + dTMP  (cytosol)
   Genes: 1590_._604_._peg_._500

14. ATP:dTMP phosphotransferase, EC 2.7.4.12, 2.7.4.13, 2.7.4.9
   ATP + H+ + dTMP ⇌ ADP + dTDP  (cytosol)
   Genes: 1590_._604_._peg_._1062

15. ATP:dTDP phosphotransferase, EC 2.7.4.6
   ATP + dTDP ⇌ ADP + TTP  (cytosol)
   Genes: 1590_._604_._peg_._1537

16. 2'-Deoxyuridine 5'-diphosphate:oxidized-thioredoxin 2'-oxidoreductase, EC 1.17.4.1
   UDP + trdrd → H2O + dUDP + trdox  (cytosol)
   Genes: (1590_._604_._peg_._1077 or 1590_._604_._peg_._1078) and 1590_._604_._peg_._1079 and 1590_._604_._peg_._3180

17. ATP:CDP phosphotransferase, EC 2.7.4.6
   ATP + CDP ⇌ ADP + CTP  (cytosol)
   Genes: 1590_._604_._peg_._1537

18. UTP:ammonia ligase(ADP-forming), EC 6.3.4.2
   ATP + NH3 + UTP ⇌ ADP + Phosphate + CTP + 2 H+  (cytosol)
   Genes: 1590_._604_._peg_._1963 or 1590_._604_._peg_._631

19. dCMP aminohydrolase, EC 3.5.4.12
   H2O + H+ + dCMP → NH3 + dUMP  (cytosol)
   Genes: 1590_._604_._peg_._1181

20. Orotidine-5'-phosphate:diphosphate phospho-alpha-D-ribosyl-transferase, EC 2.4.2.10
   PRPP + Orotate → PPi + H+ + Orotidylic acid  (cytosol)
   Genes: 1590_._604_._peg_._3161 or (1590_._604_._peg_._3138 or 1590_._604_._peg_._3139)

21. orotidine-5'-phosphate carboxy-lyase (UMP-forming), EC 4.1.1.23
   H+ + Orotidylic acid → CO2 + UMP  (cytosol)
   Genes: 1590_._604_._peg_._3160

22. GTP:uridine 5'-phosphotransferase, EC 2.7.1.48
   GTP + Uridine ⇌ GDP + H+ + UMP  (cytosol)
   Genes: 1590_._604_._peg_._1042

23. ATP:UMP phosphotransferase, EC 2.7.4.14, 2.7.4.22, 2.7.4.4
   ATP + H+ + UMP ⇌ ADP + UDP  (cytosol)
   Genes: 1590_._604_._peg_._1345 or 1590_._604_._peg_._267

24. ATP:uridine 5'-phosphotransferase, EC 2.7.1.48
   ATP + Uridine ⇌ ADP + H+ + UMP  (cytosol)
   Genes: 1590_._604_._peg_._1042

25. ITP:uridine 5'-phosphotransferase, EC 2.7.1.48
   ITP + Uridine ⇌ H+ + IDP + UMP  (cytosol)
   Genes: 1590_._604_._peg_._1042

26. ITP:cytidine 5'-phosphotransferase, EC 2.7.1.48
   ITP + Cytidine ⇌ CMP + H+ + IDP  (cytosol)
   Genes: 1590_._604_._peg_._13 or 1590_._604_._peg_._14

27. (S)-Dihydroorotate amidohydrolase, EC 3.5.2.3
   H2O + S-Dihydroorotate ⇌ H+ + N-Carbamoyl-L-aspartate  (cytosol)
   Genes: 1590_._604_._peg_._3156

28. GTP:cytidine 5'-phosphotransferase, EC 2.7.1.-, 2.7.1.48
   GTP + Cytidine ⇌ GDP + CMP + H+  (cytosol)
   Genes: 1590_._604_._peg_._1042

29. 2',3'-Cyclic CMP 3'-nucleotidohydrolase, EC 3.1.4.16
   H2O + 2',3'-Cyclic CMP → H+ + 3'-CMP  (cytosol)
   Genes: 1590_._604_._peg_._2123

30. 5,6-Dihydrouracil:NAD+ oxidoreductase, EC 1.3.1.1
   NAD + Hydrouracil ⇌ NADH + H+ + Uracil  (cytosol)
   Genes: 1590_._604_._peg_._2532

31. uracil hydro-lyase (adding D-ribose 5-phosphate;pseudouridine-5'-phosphate-forming), EC 3.2.-.-, 4.2.1.70
   Uracil + ribose-5-phosphate → H2O + Pseudouridine 5'-phosphate  (cytosol)
   Genes: 1590_._604_._peg_._104 and 1590_._604_._peg_._401 and 1590_._604_._peg_._8

32. UMP:diphosphate phospho-alpha-D-ribosyltransferase, EC 2.4.2.9
   Uracil + PRPP → PPi + H+ + UMP  (cytosol)
   Genes: (1590_._604_._peg_._103 or 1590_._604_._peg_._3154) and 1590_._604_._peg_._495

33. 2',3'-Cyclic UMP 3'-nucleotidohydrolase, EC 3.1.4.16
   H2O + 2',3'-Cyclic UMP → H+ + 3'-UMP  (cytosol)
   Genes: 1590_._604_._peg_._2123

34. hydrogen-carbonate:L-glutamine amido-ligase (ADP-forming, carbamate-phosphorylating), EC 6.3.5.5
   H2O + 2 ATP + L-Glutamine + H2CO3 → 2 ADP + Phosphate + L-Glutamate + 2 H+ + Carbamoylphosphate  (cytosol)
   Genes: (1590_._604_._peg_._101 or 1590_._604_._peg_._1920 or 1590_._604_._peg_._3158) and (1590_._604_._peg_._102 or 1590_._604_._peg_._1921 or 1590_._604_._peg_._3157)

35. Carbamoyl-phosphate:L-aspartate carbamoyltransferase, EC 2.1.3.2
   L-Aspartate + Carbamoylphosphate → Phosphate + H+ + N-Carbamoyl-L-aspartate  (cytosol)
   Genes: 1590_._604_._peg_._3155

36. ATP:cytidine 5'-phosphotransferase, EC 2.7.1.-, 2.7.1.213, 2.7.1.48
   ATP + Cytidine ⇌ ADP + CMP + H+  (cytosol)
   Genes: 1590_._604_._peg_._1042

37. Deoxycytidine aminohydrolase, EC 3.5.4.14, 3.5.4.5
   H2O + H+ + Deoxycytidine → NH3 + Deoxyuridine  (cytosol)
   Genes: 1590_._604_._peg_._279

38. Cytidine aminohydrolase, EC 3.5.4.5
   H2O + H+ + Cytidine → NH3 + Uridine  (cytosol)
   Genes: 1590_._604_._peg_._279

39. 5,6-Dihydrothymine:NAD+ oxidoreductase, EC 1.3.1.1
   NAD + Dihydrothymine ⇌ NADH + H+ + Thymine  (cytosol)
   Genes: 1590_._604_._peg_._2532

40. ATP:UDP phosphotransferase, EC 2.7.4.6
   ATP + UDP ⇌ ADP + UTP  (cytosol)
   Genes: 1590_._604_._peg_._1537

41. UTP:L-glutamine amido-ligase (ADP-forming), EC 6.3.4.2
   H2O + ATP + L-Glutamine + UTP → ADP + Phosphate + L-Glutamate + CTP + 2 H+  (cytosol)
   Genes: 1590_._604_._peg_._1963 or 1590_._604_._peg_._631

42. UTP:cytidine 5'-phosphotransferase, EC 2.7.1.48
   UTP + Cytidine ⇌ UDP + CMP + H+  (cytosol)
   Genes: 1590_._604_._peg_._1042